# Biosynthesis of amino acids - Nyctereutes procyonoides (raccoon dog)
KEGG pathway npo01230
Organism: Nyctereutes procyonoides (raccoon dog) (Eukaryotes > Animals > Mammals > Carnivora)
The steps and any description are KEGG's general ones. This genome's genes are matched to them by orthology.
Class: Pathway map

This map presents a modular architecture of the biosynthesis pathways of twenty amino acids, which may be viewed as consisting of the core part and its extensions. The core part is the KEGG module for conversion of three-carbon compounds from glyceraldehyde-3P to pyruvate, together with the pathways around serine and glycine. This KEGG module is the most conserved one in the KEGG MODULE database and is found in almost all the completely sequenced genomes. The extensions are the pathways containing the reaction modules RM001, RM033, RM032, and RM002 for biosynthesis of branched-chain amino acids (left) and basic amino acids (bottom), and the pathways for biosynthesis of histidine and aromatic amino acids (top right). It is interesting to note that the so-called essential amino acids that cannot be synthesized in human and other organisms generally appear in these extensions. Furthermore, the bottom extension of basic amino acids appears to be most divergent containing multiple pathways for lysine biosynthesis and multiple gene sets for arginine biosynthesis.

Glycolysis, core module involving three-carbon compounds (module M00002, complete in this genome)
1. Glycerone phosphate <=> D-Glyceraldehyde 3-phosphate. D-Glyceraldehyde 3-phosphate <=> Glycerone phosphate (R01015, EC 5.3.1.1). Catalysed by triosephosphate isomerase (TIM): TPI1 (129503498).
2. D-Glyceraldehyde 3-phosphate <=> 3-Phospho-D-glyceroyl phosphate. D-Glyceraldehyde 3-phosphate + Orthophosphate + NAD+ <=> 3-Phospho-D-glyceroyl phosphate + NADH + H+ (R01061, EC 1.2.1.12). Catalysed by glyceraldehyde 3-phosphate dehydrogenase (phosphorylating): 129494615, 129495042, 129496872, 129498132, 129499655, 129501830, GAPDH (129503452), 129504080, 129505343, 129507039, 129508656, 129508850, 129508972, 129509369, 129510449, 129512869, 129516330, 129518115, 129522138, 129522686.
3. 3-Phospho-D-glyceroyl phosphate <=> 3-Phospho-D-glycerate. ATP + 3-Phospho-D-glycerate <=> ADP + 3-Phospho-D-glyceroyl phosphate (R01512, EC 2.7.2.3). Catalysed by phosphoglycerate kinase: PGK2 (129513130), PGK1 (129517769), 129521832.
4. 3-Phospho-D-glycerate <=> 2-Phospho-D-glycerate. 2-Phospho-D-glycerate <=> 3-Phospho-D-glycerate (R01518, EC 5.4.2.11). Catalysed by 2,3-bisphosphoglycerate-dependent phosphoglycerate mutase: PGAM2 (129515966), PGAM1 (129523329).
5. 2-Phospho-D-glycerate <=> Phosphoenolpyruvate. 2-Phospho-D-glycerate <=> Phosphoenolpyruvate + H2O (R00658, EC 4.2.1.11). Catalysed by enolase 1/2/3: ENO1 (129497519), ENO3 (129497939), 129500414, ENO2 (129503506), 129509065, 129513771, 129517823; enolase 4: ENO4 (129493834).
6. Phosphoenolpyruvate => Pyruvate. ATP + Pyruvate <=> ADP + Phosphoenolpyruvate (R00200, EC 2.7.1.40). Catalysed by pyruvate kinase: PKM (129506262), 129512623; pyruvate kinase isozymes R/L: PKLR (129509043).

Urea cycle (module M00029, complete in this genome)
1. Ammonia => Carbamoyl phosphate. 2 ATP + Ammonia + CO2 + H2O <=> 2 ADP + Orthophosphate + Carbamoyl phosphate (R00149, EC 6.3.4.16). Catalysed by carbamoyl-phosphate synthase (ammonia): CPS1 (129522784).
2. Carbamoyl phosphate + L-Ornithine => L-Citrulline. Carbamoyl phosphate + L-Ornithine <=> Orthophosphate + L-Citrulline (R01398, EC 2.1.3.3). Catalysed by ornithine carbamoyltransferase: OTC (129517549).
3. L-Citrulline + L-Aspartate => N-(L-Arginino)succinate. ATP + L-Citrulline + L-Aspartate <=> AMP + Diphosphate + N-(L-Arginino)succinate (R01954, EC 6.3.4.5). Catalysed by argininosuccinate synthase: ASS1 (129514629).
4. N-(L-Arginino)succinate => L-Arginine + Fumarate. N-(L-Arginino)succinate <=> Fumarate + L-Arginine (R01086, EC 4.3.2.1). Catalysed by argininosuccinate lyase: ASL (129519088).
5. L-Arginine => L-Ornithine + Urea. L-Arginine + H2O <=> L-Ornithine + Urea (R00551, EC 3.5.3.1). Catalysed by arginase: ARG2 (129496077), ARG1 (129512512).

Pentose phosphate pathway, non-oxidative phase, fructose-6P => ribose-5P (module M00007, complete in this genome)
1. D-Fructose 6-phosphate + D-Glyceraldehyde 3-phosphate <=> D-Erythrose 4-phosphate + D-Xylulose 5-phosphate (R01067, EC 2.2.1.1). Catalysed by transketolase: TKTL1 (129518445), TKT (129521979).
2. D-Erythrose 4-phosphate + D-Fructose 6-phosphate <=> Sedoheptulose 7-phosphate + D-Glyceraldehyde 3-phosphate. Sedoheptulose 7-phosphate + D-Glyceraldehyde 3-phosphate <=> D-Erythrose 4-phosphate + D-Fructose 6-phosphate (R08575, EC 2.2.1.2). Catalysed by transaldolase: TALDO1 (129494389).
3. Sedoheptulose 7-phosphate + D-Glyceraldehyde 3-phosphate <=> D-Ribose 5-phosphate + D-Xylulose 5-phosphate (R01641, EC 2.2.1.1). Catalysed by transketolase: TKTL1, TKT.
4. D-Xylulose 5-phosphate <=> D-Ribulose 5-phosphate. D-Ribulose 5-phosphate <=> D-Xylulose 5-phosphate (R01529, EC 5.1.3.1). Catalysed by ribulose-phosphate 3-epimerase: RPE (129522979).
5. D-Ribulose 5-phosphate <=> D-Ribose 5-phosphate. D-Ribose 5-phosphate <=> D-Ribulose 5-phosphate (R01056, EC 5.3.1.6). Catalysed by ribose 5-phosphate isomerase A: RPIA (129511134).

Citrate cycle, first carbon oxidation, oxaloacetate => 2-oxoglutarate (module M00010, complete in this genome)
1. Oxaloacetate + Acetyl-CoA => Citrate. Citrate + CoA <=> Acetyl-CoA + H2O + Oxaloacetate (R00351, EC 2.3.3.1). Catalysed by citrate synthase: CS (129512049).
2. Citrate => Isocitrate. Citrate <=> cis-Aconitate + H2O (R01325, EC 4.2.1.3). Catalysed by aconitate hydratase: ACO1 (129495039), ACO2 (129511312). Then: Isocitrate <=> cis-Aconitate + H2O (R01900, EC 4.2.1.3). Catalysed by aconitate hydratase: ACO1, ACO2. Alternatively: Citrate <=> Isocitrate (R01324, EC 4.2.1.3). Catalysed by aconitate hydratase: ACO1, ACO2.
3. Isocitrate => 2-Oxoglutarate. Isocitrate + NADP+ <=> Oxalosuccinate + NADPH + H+ (R01899, EC 1.1.1.42). Catalysed by isocitrate dehydrogenase: IDH2 (129510363), IDH1 (129522831). Then: Oxalosuccinate <=> 2-Oxoglutarate + CO2 (R00268, EC 1.1.1.42). Catalysed by isocitrate dehydrogenase: IDH2, IDH1. Alternatively: Isocitrate + NADP+ <=> 2-Oxoglutarate + CO2 + NADPH + H+ (R00267, EC 1.1.1.42). Catalysed by isocitrate dehydrogenase: IDH2, IDH1. Alternatively: Isocitrate + NAD+ <=> 2-Oxoglutarate + CO2 + NADH + H+ (R00709, EC 1.1.1.41). Catalysed by isocitrate dehydrogenase (NAD+): IDH3B (129496102), 129504971, IDH3A (129510095), IDH3G (129518168).

Serine biosynthesis, glycerate-3P => serine (module M00020, complete in this genome)
1. 3-Phospho-D-glycerate <=> 3-Phosphonooxypyruvate. 3-Phospho-D-glycerate + NAD+ <=> 3-Phosphonooxypyruvate + NADH + H+ (R01513, EC 1.1.1.95). Catalysed by D-3-phosphoglycerate dehydrogenase / 2-oxoglutarate reductase: PHGDH (129501333), 129501355, 129501385.
2. 3-Phosphonooxypyruvate <=> O-Phospho-L-serine. O-Phospho-L-serine + 2-Oxoglutarate <=> 3-Phosphonooxypyruvate + L-Glutamate (R04173, EC 2.6.1.52). Catalysed by phosphoserine aminotransferase: PSAT1 (129500872).
3. O-Phospho-L-serine => L-Serine. O-Phospho-L-serine + H2O <=> L-Serine + Orthophosphate (R00582, EC 3.1.3.3). Catalysed by phosphoserine phosphatase: PSPH (129519539).

Proline biosynthesis, glutamate => proline (module M00015, complete in this genome)
1. L-Glutamate => L-Glutamyl 5-phosphate. ATP + L-Glutamate <=> ADP + L-Glutamyl 5-phosphate (R00239, EC 2.7.2.11). Catalysed by delta-1-pyrroline-5-carboxylate synthetase: ALDH18A1 (129493928).
2. L-Glutamyl 5-phosphate => L-Glutamate 5-semialdehyde. L-Glutamate 5-semialdehyde + Orthophosphate + NADP+ <=> L-Glutamyl 5-phosphate + NADPH + H+ (R03313, EC 1.2.1.41). Catalysed by delta-1-pyrroline-5-carboxylate synthetase: ALDH18A1.
3. L-Glutamate 5-semialdehyde => (S)-1-Pyrroline-5-carboxylate. L-Glutamate 5-semialdehyde <=> (S)-1-Pyrroline-5-carboxylate + H2O (R03314). Non-enzymatic.
4. (S)-1-Pyrroline-5-carboxylate => L-Proline. L-Proline + NADP+ <=> (S)-1-Pyrroline-5-carboxylate + NADPH + H+ (R01251, EC 1.5.1.2). Catalysed by pyrroline-5-carboxylate reductase: PYCR3 (129502484), PYCR2 (129508588), PYCR1 (129516782).

Cysteine biosynthesis, homocysteine + serine => cysteine (module M00338, complete in this genome)
1. L-Serine + L-Homocysteine => L-Cystathionine. L-Serine + L-Homocysteine <=> L-Cystathionine + H2O (R01290, EC 4.2.1.22). Catalysed by cystathionine beta-synthase: CBS (129502140).
2. L-Cystathionine => L-Cysteine. L-Cystathionine + H2O <=> L-Cysteine + Ammonia + 2-Oxobutanoate (R01001, EC 4.4.1.1). Catalysed by cystathionine gamma-lyase: CTH (129519590).

Further reactions
- 3-Methyl-2-oxobutanoic acid <=> L-Valine. L-Valine + 2-Oxoglutarate <=> 3-Methyl-2-oxobutanoic acid + L-Glutamate (R01214, EC 2.6.1.42). Catalysed by branched-chain amino acid aminotransferase: BCAT2 (129500837), BCAT1 (129505677).
- (S)-3-Methyl-2-oxopentanoic acid <=> L-Isoleucine. L-Isoleucine + 2-Oxoglutarate <=> (S)-3-Methyl-2-oxopentanoic acid + L-Glutamate (R02199, EC 2.6.1.42). Catalysed by branched-chain amino acid aminotransferase: BCAT2, BCAT1.
- L-Homocysteine => L-Methionine. 5-Methyltetrahydrofolate + L-Homocysteine <=> Tetrahydrofolate + L-Methionine (R00946, EC 2.1.1.13). Catalysed by 5-methyltetrahydrofolate--homocysteine methyltransferase: MTR (129499149).
- L-Glutamate => N-Acetyl-L-glutamate. Acetyl-CoA + L-Glutamate <=> CoA + N-Acetyl-L-glutamate (R00259, EC 2.3.1.1). Catalysed by N-acetylglutamate synthase: NAGS (129516535).
- L-Threonine => 2-Oxobutanoate. L-Threonine <=> 2-Oxobutanoate + Ammonia (R00996, EC 4.3.1.19). Catalysed by L-serine/L-threonine ammonia-lyase: SDS (129508011), SDSL (129508336).
- L-Methionine => S-Adenosyl-L-methionine. Orthophosphate + Diphosphate + S-Adenosyl-L-methionine <=> ATP + L-Methionine + H2O (R00177, EC 2.5.1.6). Catalysed by S-adenosylmethionine synthetase: MAT1A (129509566), MAT2B (129509897), MAT2A (129510837).
- N-Acetylornithine => L-Ornithine. N-Acetylornithine + H2O <=> Acetate + L-Ornithine (R00669, EC 3.5.1.14). Catalysed by aminoacylase: ACY1 (129521779).
- D-Fructose 6-phosphate <=> D-Fructose 1,6-bisphosphate. ATP + D-Fructose 6-phosphate <=> ADP + D-Fructose 1,6-bisphosphate (R00756, EC 2.7.1.11). Catalysed by 6-phosphofructokinase 1: 129498336, PFKL (129502146), PFKM (129505662), PFKP (129513628).
- D-Fructose 1,6-bisphosphate <=> D-Glyceraldehyde 3-phosphate. D-Fructose 1,6-bisphosphate <=> Glycerone phosphate + D-Glyceraldehyde 3-phosphate (R01068, EC 4.1.2.13). Catalysed by fructose-bisphosphate aldolase, class I: ALDOB (129494494), ALDOC (129514613), ALDOA (129520206), 129521672.
- Phenylpyruvate => L-Phenylalanine. L-Phenylalanine + 2-Oxoglutarate <=> Phenylpyruvate + L-Glutamate (R00694, EC 2.6.1.1). Catalysed by aspartate aminotransferase, cytoplasmic: GOT1 (129493807), GOT1L1 (129516121); aspartate aminotransferase, mitochondrial: GOT2 (129514024).
- 3-(4-Hydroxyphenyl)pyruvate => L-Tyrosine. L-Tyrosine + 2-Oxoglutarate <=> 3-(4-Hydroxyphenyl)pyruvate + L-Glutamate (R00734, EC 2.6.1.1). Catalysed by aspartate aminotransferase, cytoplasmic: GOT1, GOT1L1; aspartate aminotransferase, mitochondrial: GOT2.
- D-Ribose 5-phosphate => 5-Phospho-alpha-D-ribose 1-diphosphate. ATP + D-Ribose 5-phosphate <=> AMP + 5-Phospho-alpha-D-ribose 1-diphosphate (R01049, EC 2.7.6.1). Catalysed by ribose-phosphate pyrophosphokinase: PRPS1L1 (129502803), 129505009, PRPS2 (129518788), PRPS1 (129518853).
- Pyruvate => Oxaloacetate. ATP + Pyruvate + HCO3- <=> ADP + Orthophosphate + Oxaloacetate (R00344, EC 6.4.1.1). Catalysed by pyruvate carboxylase: PC (129503065).
- L-Aspartate <=> Oxaloacetate. L-Aspartate + 2-Oxoglutarate <=> Oxaloacetate + L-Glutamate (R00355, EC 2.6.1.1). Catalysed by aspartate aminotransferase, cytoplasmic: GOT1, GOT1L1; aspartate aminotransferase, mitochondrial: GOT2.
- L-Aspartate => L-Asparagine. ATP + L-Aspartate + L-Glutamine + H2O <=> AMP + Diphosphate + L-Asparagine + L-Glutamate (R00578, EC 6.3.5.4). Catalysed by asparagine synthase (glutamine-hydrolysing): ASNS (129498102).
- L-Glutamate => L-Glutamine. ATP + L-Glutamate + Ammonia <=> ADP + Orthophosphate + L-Glutamine (R00253, EC 6.3.1.2). Catalysed by glutamine synthetase: GLUL (129505937), 129509969, 129518458.
- L-Threonine <=> Glycine. L-Threonine <=> Glycine + Acetaldehyde (R00751, EC 4.1.2.48). Catalysed by threonine aldolase: 129503220.
- Glycine <=> L-Serine. 5,10-Methylenetetrahydrofolate + Glycine + H2O <=> Tetrahydrofolate + L-Serine (R00945, EC 2.1.2.1). Catalysed by glycine hydroxymethyltransferase: SHMT1 (129497261), SHMT2 (129511551).
- L-Serine => Pyruvate. L-Serine <=> Pyruvate + Ammonia (R00220, EC 4.3.1.17, 4.3.1.19). Catalysed by L-serine/L-threonine ammonia-lyase: SDS, SDSL.
- 2-Oxoglutarate <=> L-Glutamate. L-Alanine + 2-Oxoglutarate <=> Pyruvate + L-Glutamate (R00258, EC 2.6.1.2). Catalysed by alanine transaminase: GPT (129502361), GPT2 (129520806).
- (S)-1-Pyrroline-5-carboxylate => L-Proline. L-Proline + NAD+ <=> (S)-1-Pyrroline-5-carboxylate + NADH + H+ (R01248, EC 1.5.1.2). Catalysed by pyrroline-5-carboxylate reductase: PYCR3, PYCR2, PYCR1.
- L-Phenylalanine => L-Tyrosine. Tetrahydrobiopterin + L-Phenylalanine + Oxygen <=> Dihydrobiopterin + L-Tyrosine + H2O (R01795, EC 1.14.16.1). Catalysed by phenylalanine-4-hydroxylase: PAH (129516937).
- L-Leucine <=> 4-Methyl-2-oxopentanoate. L-Leucine + 2-Oxoglutarate <=> 4-Methyl-2-oxopentanoate + L-Glutamate (R01090, EC 2.6.1.42). Catalysed by branched-chain amino acid aminotransferase: BCAT2, BCAT1.

Modules complete in this genome
- Serine biosynthesis, glycerate-3P => serine (M00020)
- Urea cycle (M00029)
- Cysteine biosynthesis, homocysteine + serine => cysteine (M00338)
- Citrate cycle, first carbon oxidation, oxaloacetate => 2-oxoglutarate (M00010)
- Glycolysis, core module involving three-carbon compounds (M00002)
- PRPP biosynthesis, ribose-5P => PRPP (M00005)
- Pentose phosphate pathway, non-oxidative phase, fructose-6P => ribose-5P (M00007)
- Proline biosynthesis, glutamate => proline (M00015)
- Arginine biosynthesis, ornithine => arginine (M00844)
